One subsystem of blankName (saracardoso/Metabolic_Models), a genome-scale metabolic model of Homo sapiens: 75 reactions and 53 genes.

1. MAR02472, EC 1.14.19.-
   H+ + linolenoyl-CoA + NADPH + O2 → (6Z,9Z,12Z,15Z)-octadecatetraenoyl-CoA + 2 H2O + NADP+  (cytosol)
   Genes: FADS2 or FADS1 or FADS3

2. MAR02475, EC 2.3.1.199
   (6Z,9Z,12Z,15Z)-octadecatetraenoyl-CoA + H+ + malonyl-CoA → 3-keto-eicosa-8,11,14,17-all-cis-tetraenoyl-CoA + CO2 + CoA  (cytosol)
   Genes: ELOVL5 or ELOVL1 or ELOVL4 or ELOVL3 or ELOVL7 or ELOVL6 or ELOVL2
   Evidence: PMID 10970790, 10970790

3. MAR02478, EC 1.1.1.330
   3-keto-eicosa-8,11,14,17-all-cis-tetraenoyl-CoA + H+ + NADPH → 3(S)-hydroxy-all-cis-8,11,14,17-eicosatetraenoyl-CoA + NADP+  (cytosol)
   Genes: HSD17B12
   Evidence: PMID 10970790, 10970790

4. MAR02480, EC 4.2.1.134
   3(S)-hydroxy-all-cis-8,11,14,17-eicosatetraenoyl-CoA → eicosa-(2E,8Z,11Z,14Z,17Z)-pentaenoyl-CoA + H2O  (cytosol)
   Genes: HACD3 or HIGD2A or HACD1 or HACD4 or HACD2
   Evidence: PMID 10970790, 10970790

5. MAR02482, EC 1.3.1.93
   eicosa-(2E,8Z,11Z,14Z,17Z)-pentaenoyl-CoA + H+ + NADPH → (8Z,11Z,14Z,17Z)-eicosatetraenoyl-CoA + NADP+  (cytosol)
   Genes: TECR or TECRL
   Evidence: PMID 10970790, 10970790

6. MAR02484, EC 1.14.19.-
   (8Z,11Z,14Z,17Z)-eicosatetraenoyl-CoA + H+ + NADPH + O2 → (5Z,8Z,11Z,14Z,17Z)-eicosapentaenoyl-CoA + 2 H2O + NADP+  (cytosol)
   Genes: FADS2 or FADS1 or FADS3

7. MAR02486, EC 2.3.1.199
   (5Z,8Z,11Z,14Z,17Z)-eicosapentaenoyl-CoA + H+ + malonyl-CoA → 3-oxo-docosa-7,10,13,16,19-all-cis-pentaenoyl-CoA + CO2 + CoA  (cytosol)
   Genes: ELOVL5 or ELOVL1 or ELOVL4 or ELOVL3 or ELOVL7 or ELOVL6 or ELOVL2
   Evidence: PMID 10970790, 10970790

8. MAR02489, EC 1.1.1.330
   3-oxo-docosa-7,10,13,16,19-all-cis-pentaenoyl-CoA + H+ + NADPH → 3(S)-hydroxy-docosa-7,10,13,16,19-all-cis-pentaenoyl-CoA + NADP+  (cytosol)
   Genes: HSD17B12
   Evidence: PMID 10970790, 10970790

9. MAR02491, EC 4.2.1.134
   3(S)-hydroxy-docosa-7,10,13,16,19-all-cis-pentaenoyl-CoA → 2-trans-7,10,13,16,19-all-cis-docosahexaenoyl-CoA + H2O  (cytosol)
   Genes: HACD3 or HIGD2A or HACD1 or HACD4 or HACD2
   Evidence: PMID 10970790, 10970790

10. MAR02493, EC 1.3.1.93
   2-trans-7,10,13,16,19-all-cis-docosahexaenoyl-CoA + H+ + NADPH → (7Z,10Z,13Z,16Z,19Z)-docosapentaenoyl-CoA + NADP+  (cytosol)
   Genes: TECR or TECRL
   Evidence: PMID 10970790, 10970790

11. MAR02495
   (7Z,10Z,13Z,16Z,19Z)-docosapentaenoyl-CoA + H+ + NADPH + O2 → (4Z,7Z,10Z,13Z,16Z,19Z)-docosahexaenoyl-CoA + 2 H2O + NADP+  (cytosol) Closed in the default model.

12. MAR02497, EC 2.3.1.199
   (7Z,10Z,13Z,16Z,19Z)-docosapentaenoyl-CoA + H+ + malonyl-CoA → 3-oxo-tetracosa-9,12,15,18,21-all-cis-pentaenoyl-CoA + CO2 + CoA  (cytosol)
   Genes: ELOVL5 or ELOVL1 or ELOVL4 or ELOVL3 or ELOVL7 or ELOVL6 or ELOVL2
   Evidence: PMID 10970790, 10970790 Closed in the default model.

13. MAR02499, EC 1.1.1.330
   3-oxo-tetracosa-9,12,15,18,21-all-cis-pentaenoyl-CoA + H+ + NADPH → 3(S)-hydroxy-tetracosa-9,12,15,18,21-all-cis-pentaenoyl-CoA + NADP+  (cytosol)
   Genes: HSD17B12
   Evidence: PMID 10970790, 10970790

14. MAR02501, EC 4.2.1.134
   3(S)-hydroxy-tetracosa-9,12,15,18,21-all-cis-pentaenoyl-CoA → 2-trans-9,12,15,18,21-all-cis-tetracosahexaenoyl-CoA + H2O  (cytosol)
   Genes: HACD3 or HIGD2A or HACD1 or HACD4 or HACD2
   Evidence: PMID 10970790, 10970790

15. MAR02503, EC 1.3.1.93
   2-trans-9,12,15,18,21-all-cis-tetracosahexaenoyl-CoA + H+ + NADPH → (9Z,12Z,15Z,18Z,21Z)-tetracosapentaenoyl-CoA + NADP+  (cytosol)
   Genes: TECR or TECRL
   Evidence: PMID 10970790, 10970790

16. MAR02505, EC 1.14.19.3
   (9Z,12Z,15Z,18Z,21Z)-tetracosapentaenoyl-CoA + H+ + NADH + O2 → (6Z,9Z,12Z,15Z,18Z,21Z)-tetracosahexaenoyl-CoA + 2 H2O + NAD+  (cytosol)
   Genes: FADS2 or FADS1 or FADS3

17. MAR02515, EC 2.3.1.199
   (8Z,11Z,14Z,17Z)-eicosatetraenoyl-CoA + H+ + malonyl-CoA → 3-oxo-docosa-10,13,16,19-all-cis-tetraenoyl-CoA + CO2 + CoA  (cytosol)
   Genes: ELOVL5 or ELOVL1 or ELOVL4 or ELOVL3 or ELOVL7 or ELOVL6 or ELOVL2
   Evidence: PMID 10970790, 10970790

18. MAR02516, EC 1.1.1.330
   3-oxo-docosa-10,13,16,19-all-cis-tetraenoyl-CoA + H+ + NADPH → 3(S)-hydroxy-docosa-10,13,16,19-all-cis-tetraenoyl-CoA + NADP+  (cytosol)
   Genes: HSD17B12
   Evidence: PMID 10970790, 10970790

19. MAR02518, EC 4.2.1.134
   3(S)-hydroxy-docosa-10,13,16,19-all-cis-tetraenoyl-CoA → H2O + trans,cis,cis,cis,cis-2,10,13,16,19-docosapentaenoyl-CoA  (cytosol)
   Genes: HACD3 or HIGD2A or HACD1 or HACD4 or HACD2
   Evidence: PMID 10970790, 10970790

20. MAR02520, EC 1.3.1.93
   H+ + NADPH + trans,cis,cis,cis,cis-2,10,13,16,19-docosapentaenoyl-CoA → 10,13,16,19-docosatetraenoyl-CoA + NADP+  (cytosol)
   Genes: TECR or TECRL
   Evidence: PMID 10970790, 10970790

21. MAR02522, EC 2.3.1.199
   10,13,16,19-docosatetraenoyl-CoA + H+ + malonyl-CoA → 3-oxo-tetracosa-12,15,18,21-all-cis-tetraenoyl-CoA + CO2 + CoA  (cytosol)
   Genes: ELOVL5 or ELOVL1 or ELOVL4 or ELOVL3 or ELOVL7 or ELOVL6 or ELOVL2
   Evidence: PMID 10970790, 10970790

22. MAR02524, EC 1.1.1.330
   3-oxo-tetracosa-12,15,18,21-all-cis-tetraenoyl-CoA + H+ + NADPH → 3(S)-hydroxy-tetracosa-12,15,18,21-all-cis-tetraenoyl-CoA + NADP+  (cytosol)
   Genes: HSD17B12
   Evidence: PMID 10970790, 10970790

23. MAR02526, EC 4.2.1.134
   3(S)-hydroxy-tetracosa-12,15,18,21-all-cis-tetraenoyl-CoA → H2O + trans,cis,cis,cis,cis-2,12,15,18,21-tetracosapentaenoyl-CoA  (cytosol)
   Genes: HACD3 or HIGD2A or HACD1 or HACD4 or HACD2
   Evidence: PMID 10970790, 10970790

24. MAR02528, EC 1.3.1.93
   H+ + NADPH + trans,cis,cis,cis,cis-2,12,15,18,21-tetracosapentaenoyl-CoA → 12,15,18,21-tetracosatetraenoyl-CoA + NADP+  (cytosol)
   Genes: TECR or TECRL
   Evidence: PMID 10970790, 10970790

25. MAR02510, EC 1.3.3.6
   (6Z,9Z,12Z,15Z,18Z,21Z)-tetracosahexaenoyl-CoA + O2 → delta2-THA-CoA + H2O2  (peroxisome)
   Genes: ACOX3 or ACOX1
   Evidence: PMID 11734209, 11734209

26. MAR02511, EC 4.2.1.17
   delta2-THA-CoA + H2O → 3-hydroxy-THA-CoA  (peroxisome)
   Genes: HADHA and EHHADH and ECI1 and ECI2
   Evidence: PMID 11734209, 11734209

27. MAR02512, EC 1.1.1.35, 1.1.1.211
   3-hydroxy-THA-CoA + NAD+ → 3-keto-THA-CoA + H+ + NADH  (peroxisome)
   Genes: ACAA1 and EHHADH and HSD17B4
   Evidence: PMID 11734209, 11734209

28. MAR02513, EC 2.3.1.16
   3-keto-THA-CoA + CoA → (4Z,7Z,10Z,13Z,16Z,19Z)-docosahexaenoyl-CoA + acetyl-CoA  (peroxisome)
   Genes: ACAA1 and MYO5B
   Evidence: PMID 11734209, 11734209

29. MAR02530, EC 2.3.1.199
   H+ + linolenoyl-CoA + malonyl-CoA → 3-oxoeicosa-cis,cis,cis-11,14,17-trienoyl-CoA + CO2 + CoA  (cytosol)
   Genes: ELOVL5 or ELOVL1 or ELOVL4 or ELOVL3 or ELOVL7 or ELOVL6 or ELOVL2
   Evidence: PMID 10970790, 10970790

30. MAR02533, EC 1.1.1.330
   3-oxoeicosa-cis,cis,cis-11,14,17-trienoyl-CoA + H+ + NADPH → (3S)-hydroxy-eicosa-cis,cis,cis-11,14,17-trienoyl-CoA + NADP+  (cytosol)
   Genes: HSD17B12
   Evidence: PMID 10970790, 10970790

31. MAR02535, EC 4.2.1.134
   (3S)-hydroxy-eicosa-cis,cis,cis-11,14,17-trienoyl-CoA → H2O + trans,cis,cis,cis-2,11,14,17-eicosatetraenoyl-CoA  (cytosol)
   Genes: HACD3 or HIGD2A or HACD1 or HACD4 or HACD2
   Evidence: PMID 10970790, 10970790

32. MAR02537, EC 1.3.1.93
   H+ + NADPH + trans,cis,cis,cis-2,11,14,17-eicosatetraenoyl-CoA → (11Z,14Z,17Z)-eicosatrienoyl-CoA + NADP+  (cytosol)
   Genes: TECR or TECRL
   Evidence: PMID 10970790, 10970790

33. MAR02540, EC 2.3.1.199
   (11Z,14Z,17Z)-eicosatrienoyl-CoA + H+ + malonyl-CoA → 3-oxo-docosa-13,16,19-all-cis-trienoyl-CoA + CO2 + CoA  (cytosol)
   Genes: ELOVL5 or ELOVL1 or ELOVL4 or ELOVL3 or ELOVL7 or ELOVL6 or ELOVL2
   Evidence: PMID 10970790, 10970790

34. MAR02541, EC 1.1.1.330
   3-oxo-docosa-13,16,19-all-cis-trienoyl-CoA + H+ + NADPH → 3(S)-hydroxy-docosa-13,16,19-all-cis-trienoyl-CoA + NADP+  (cytosol)
   Genes: HSD17B12
   Evidence: PMID 10970790, 10970790

35. MAR02542, EC 4.2.1.134
   3(S)-hydroxy-docosa-13,16,19-all-cis-trienoyl-CoA → H2O + trans,cis,cis,cis-2,13,16,19-docosatetraenoyl-CoA  (cytosol)
   Genes: HACD3 or HIGD2A or HACD1 or HACD4 or HACD2
   Evidence: PMID 10970790, 10970790

36. MAR02543, EC 1.3.1.93
   H+ + NADPH + trans,cis,cis,cis-2,13,16,19-docosatetraenoyl-CoA → 13,16,19-docosatrienoyl-CoA + NADP+  (cytosol)
   Genes: TECR or TECRL
   Evidence: PMID 10970790, 10970790

37. MAR02544, EC 1.13.11.34
   EPA + O2 → 5(S)-HpEPE  (cytosol)
   Genes: ALOX5
   Evidence: PMID 10617998

38. MAR02545
   5(S)-HEPE + H2O ⇌ 5(S)-HpEPE + 2 H+  (cytosol)
   Evidence: PMID 6330066

39. MAR02549
   5(S)-HpEPE ⇌ H2O + leukotriene A5  (cytosol)
   Evidence: PMID 8847485

40. MAR02550
   H2O + leukotriene A5 → 5,12-dihydroxy-(6E)-LTB5  (cytosol)
   Evidence: PMID 8847485

41. MAR02551, EC 3.3.2.6
   H2O + leukotriene A5 ⇌ leukotriene B5  (cytosol)
   Genes: LTA4H
   Evidence: PMID 6330066, 6096400

42. MAR02553, EC 1.14.13.30
   H+ + leukotriene B5 + NADPH + O2 → 20-hydroxy-LTB5 + H2O + NADP+  (cytosol)
   Genes: CYP4F11 or CYP4F22 or CYP4F2 or CYP4F8 or CYP4F3
   Evidence: PMID 8847485

43. MAR02552, EC 4.4.1.20
   GSH + leukotriene A5 ⇌ leukotriene C5  (cytosol)
   Genes: LTC4S
   Evidence: PMID 6096400, 6330066

44. MAR02556, EC 2.3.2.2
   H2O + leukotriene C5 ⇌ glutamate + leukotriene D5  (cytosol)
   Genes: GGT5 or GGT1 or GGTLC2 or GGT7 or GGT2P or GGT6 or GGTLC3
   Evidence: PMID 6096400, 6330066

45. MAR02546, EC 1.1.1.184
   5(S)-HEPE + NADP+ ⇌ 5-oxo-EPE + H+ + NADPH  (cytosol)
   Genes: DHRS4 or CBR1 or CBR3
   Evidence: PMID 8847485

46. MAR02548, EC 1.1.1.184
   5(S)-HEPE + NADP+ ⇌ 5-oxo-EPE + H+ + NADPH  (peroxisome)
   Genes: DHRS4 or CBR1 or CBR3
   Evidence: PMID 8847485

47. MAR02555, EC 1.14.13.30
   H+ + leukotriene B5 + NADPH + O2 → 20-hydroxy-LTB5 + H2O + NADP+  (endoplasmic reticulum)
   Genes: CYP4F11 or CYP4F22 or CYP4F2 or CYP4F8 or CYP4F3
   Evidence: PMID 8847485

48. MAR02557, EC 1.14.99.1
   EPA + O2 → 15(R)-HpEPE  (cytosol)
   Genes: PTGS2 or PTGS1
   Evidence: PMID 11034610

49. MAR02558
   15(R)-HpEPE → 15(S)-HpEPE  (cytosol) Closed in the default model.

50. MAR02560
   15(R)-HEPE + H2O ⇌ 15(R)-HpEPE + 2 H+  (cytosol)

51. MAR02559
   15(S)-HEPE + H2O → 15(S)-HpEPE + 2 H+  (cytosol)
   Evidence: PMID 11034610 Closed in the default model.

52. MAR02561, EC 1.13.11.34
   15(R)-HEPE + O2 → 5(S),6(S)-epoxy-15(R)-HEPE + H2O  (cytosol)
   Genes: ALOX5

53. MAR02562, EC 3.3.2.9, 3.3.2.10
   5(S),6(S)-epoxy-15(R)-HEPE + H2O → 15-epi-lipoxin B5  (cytosol)
   Genes: EPHX2 or EPHX1
   Evidence: PMID 11034610

54. MAR02563, EC 3.3.2.9, 3.3.2.10
   5(S),6(S)-epoxy-15(R)-HEPE + H2O → 15-epi-lipoxin A5  (cytosol)
   Genes: EPHX2 or EPHX1
   Evidence: PMID 11034610

55. MAR02565, EC 1.13.11.34
   EPA + O2 → 5(S)-HpEPE  (nucleus)
   Genes: ALOX5
   Evidence: PMID 10617998

56. MAR02566, EC 1.14.99.1
   EPA + O2 → 15(R)-HpEPE  (nucleus)
   Genes: PTGS2 or PTGS1
   Evidence: PMID 11034610

57. MAR02567
   15(R)-HEPE + H2O ⇌ 15(R)-HpEPE + 2 H+  (nucleus)

58. MAR02568, EC 1.13.11.34
   15(R)-HEPE + O2 → 5(S),6(S)-epoxy-15(R)-HEPE + H2O  (nucleus)
   Genes: ALOX5
   Evidence: PMID 11034610

59. MAR02570, EC 1.14.99.1
   EPA + O2 → 15(R)-HpEPE  (endoplasmic reticulum)
   Genes: PTGS2 or PTGS1
   Evidence: PMID 11034610

60. MAR02571
   15(R)-HEPE + H2O ⇌ 15(R)-HpEPE + 2 H+  (endoplasmic reticulum)

61. MAR02572, EC 1.13.11.34
   15(R)-HEPE + O2 → 5(S),6(S)-epoxy-15(R)-HEPE + H2O  (endoplasmic reticulum)
   Genes: ALOX5
   Evidence: PMID 11034610

62. MAR02573, EC 3.3.2.9, 3.3.2.10
   5(S),6(S)-epoxy-15(R)-HEPE + H2O → 15-epi-lipoxin A5  (endoplasmic reticulum)
   Genes: EPHX2 or EPHX1
   Evidence: PMID 11034610

63. MAR02574, EC 3.3.2.9, 3.3.2.10
   5(S),6(S)-epoxy-15(R)-HEPE + H2O → 15-epi-lipoxin B5  (endoplasmic reticulum)
   Genes: EPHX2 or EPHX1
   Evidence: PMID 11034610

64. MAR02576, EC 1.14.99.1
   EPA + O2 → 15(R)-HpEPE  (peroxisome)
   Genes: PTGS2 or PTGS1
   Evidence: PMID 11034610

65. MAR02577
   15(R)-HEPE + H2O ⇌ 15(R)-HpEPE + 2 H+  (peroxisome)

66. MAR02578, EC 1.13.11.34
   15(R)-HEPE + O2 → 5(S),6(S)-epoxy-15(R)-HEPE + H2O  (peroxisome)
   Genes: ALOX5

67. MAR02579, EC 3.3.2.9, 3.3.2.10
   5(S),6(S)-epoxy-15(R)-HEPE + H2O → 15-epi-lipoxin A5  (peroxisome)
   Genes: EPHX2 or EPHX1
   Evidence: PMID 11034610

68. MAR02580, EC 3.3.2.9, 3.3.2.10
   5(S),6(S)-epoxy-15(R)-HEPE + H2O → 15-epi-lipoxin B5  (peroxisome)
   Genes: EPHX2 or EPHX1
   Evidence: PMID 11034610

69. MAR02581, EC 1.14.99.1
   EPA + H+ + NADPH + 2 O2 → H2O + NADP+ + PGH3  (cytosol)
   Genes: PTGS2 or PTGS1 or TBCB Closed in the default model.

70. MAR02583, EC 5.3.99.3
   PGH3 → prostaglandin E3  (cytosol)
   Genes: PTGES3 or PTGES2 or PTGES
   Evidence: PMID 12234478 Closed in the default model.

71. MAR02582, EC 1.14.99.1
   EPA + H+ + NADPH + 2 O2 → H2O + NADP+ + PGH3  (nucleus)
   Genes: PTGS2 or PTGS1 or TBCB Closed in the default model.

72. MAR02584, EC 5.3.99.3
   PGH3 → prostaglandin E3  (nucleus)
   Genes: PTGES3 or PTGES2 or PTGES
   Evidence: PMID 12234478 Closed in the default model.

73. MAR02586, EC 1.13.11.34
   (18R)-HEPE + O2 → 5,6-epoxy,(18R)-HEPE + H2O  (cytosol)
   Genes: ALOX5

74. MAR02587
   5,12,18R-TriHEPE ⇌ 5,6-epoxy,(18R)-HEPE + H2O  (cytosol)
   Evidence: PMID 11034610

75. MAR02588, EC 1.13.11.34
   (18R)-hydroxy-(5Z,8Z,11Z,14Z,16E)-eicosapentaenoic acid + O2 ⇌ 5,6-epoxy,(18R)-HEPE + H2O  (cytosol)
   Genes: ALOX5
   Evidence: PMID 11034610

Genes: FADS2, FADS1, FADS3, ELOVL5, ELOVL1, ELOVL4, ELOVL3, ELOVL7, ELOVL6, ELOVL2, HSD17B12, HACD3, HIGD2A, HACD1, HACD4, HACD2, TECR, TECRL, ACOX3, ACOX1, HADHA, EHHADH, ECI1, ECI2, ACAA1, HSD17B4, MYO5B, ALOX5, DHRS4, CBR1, CBR3, LTA4H, LTC4S, CYP4F11, CYP4F22, CYP4F2, CYP4F8, CYP4F3, GGT5, GGT1, GGTLC2, GGT7, GGT2P, GGT6, GGTLC3, PTGS2, PTGS1, EPHX2, EPHX1, TBCB, PTGES3, PTGES2, PTGES

Subsystem: Omega-3 fatty acid metabolism